AGORA2 Lactobacillus delbrueckii ZN7a 9: Vitamin B2 metabolism
Organism: Lactobacillus delbrueckii ZN7a 9
7 reactions and 8 genes.
Reactions are grouped by the subsystem they have in other AGORA2 strains.

reaction | equation | compartment | EC | gene rule | PMID
DB4PS: 3,4-Dihydroxy-2-butanone-4-phosphate synthase | D-ribulose 5-phosphate(2-) => 3,4-dihydroxy-2-butanone 4-phosphate + Formate + proton | cytoplasm | 4.1.99.12 | 1217420.3.1_6.peg | -
RBFSa: riboflavin synthase | 4-(1-D-Ribitylamino)-5-aminouracil + 3,4-dihydroxy-2-butanone 4-phosphate => 6,7-Dimethyl-8-(1-D-ribityl)lumazine + 2 Water + hydrogenphosphate | cytoplasm | 2.5.1.9 | 1217420.3."2_8.peg or 1217420.3.3_8".peg | -
FERO: Ferroxidase | 4 Fe2+ + 4 proton + O2 => 4 Fe3+ + 2 Water | cytoplasm | 1.16.3.1 | B506_RS03225 | -
GTPCII: GTP cyclohydrolase II | GTP + 3 Water => 2,5-Diamino-6-hydroxy-4-(5-phosphoribosylamino)-pyrimidine + Formate + 2 proton + Diphosphate | cytoplasm | 3.5.4.25 | 1217420.3.1_6.peg | -
GTPDPK: GTP diphosphokinase | ATP + GTP => AMP + Guanosine 3-diphosphate 5-triphosphate + proton | cytoplasm | 2.7.6.5 | B506_RS01525 or B506_RS01590 or B506_RS01235 | -
RBFK: Riboflavin Kinase | ATP + Riboflavin => ADP + FMN + proton | cytoplasm | 2.7.1.26 | 1217420.3.152_17_19.peg | -
FMNAT: FMN Adenylyltransferase | ATP + FMN + proton => Flavin adenine dinucleotide oxidized + Diphosphate | cytoplasm | 2.7.7.2 | 1217420.3.152_17_19.peg | -

Genes: 1217420.3.1_6.peg, B506_RS03225, 1217420.3.152_17_19.peg, B506_RS01525, B506_RS01590, B506_RS01235, 1217420.3."2_8.peg, 1217420.3.3_8".peg